One subsystem of AGORA2 Staphylococcus aureus subsp aureus CIG290, a genome-scale metabolic model of Staphylococcus aureus subsp aureus CIG290, version 2.01: 67 reactions and 30 genes.

reaction | equation | compartment | EC | gene rule | PMID
2,3-Cyclic UMP 3-nucleotidohydrolase | 2,3-cyclic UMP(1-) + H2O -> 3-UMP(2-) + H+ | cytosol | 3.1.4.16 | DH59_RS11815 or DH59_RS07955 | -
2,3-Cyclic CMP 3-nucleotidohydrolase | 2,3-Cyclic CMP + H2O -> 3-cmp + H+ | cytosol | 3.1.4.16 | DH59_RS07955 or DH59_RS11815 | -
2,3-Cyclic AMP 3-nucleotidohydrolase | 2,3-Cyclic AMP + H2O -> 3-AMP(2-) + H+ | cytosol | 3.1.4.16 | DH59_RS07955 or DH59_RS11815 | -
2,3-Cyclic GMP 3-nucleotidohydrolase | 2,3-Cyclic GMP + H2O -> 3-GMP + H+ | cytosol | 3.1.4.16 | DH59_RS07955 or DH59_RS11815 | -
Adenylate Kinase | AMP + ATP <-> 2 ADP | cytosol | 2.7.4.3 | 931451.3.91_17.peg | -
adenylate kinase (Inorganic triphosphate) | AMP + triphosphate(5-) <-> ADP + Diphosphate | cytosol | 2.7.4.3 | DH59_RS05115 | -
Adentylate Kinase (GTP) | AMP + GTP <-> ADP + GDP | cytosol | 2.7.4.10, 2.7.4.4 | 931451.3.91_17.peg | -
Adenylate Cyclase | ATP -> 3,5-cyclic AMP(1-) + Diphosphate | cytosol | 4.6.1.1 | DH59_RS11735 or DH59_RS11735 | -
ADPribose Diphosphatase | ADPribose + H2O -> AMP + 2 H+ + alpha-D-Ribose 5-phosphate | cytosol | 3.6.1.13 | DH59_RS14555 | -
3, 5-Bisphosphate Nucleotidase | H2O + adenosine 3,5-bismonophosphate(4-) -> AMP + phosphate | cytosol | 3.1.3.7, 3.1.3.97 | - | -
ATPcytidine 5-Phosphotransferase | ATP + Cytidine -> ADP + CMP + H+ | cytosol | 2.7.1.213, 2.7.1.48 | DH59_RS15080 | -
cytidine kinase (GTP) | Cytidine + GTP -> CMP + GDP + H+ | cytosol | 2.7.1.213, 2.7.1.48 | DH59_RS15080 | -
Cytidylate Kinase (CMP) | ATP + CMP <-> ADP + CDP | cytosol | 2.7.4.14, 2.7.4.25 | DH59_RS14195 | -
adenylate kinase (CTP) | AMP + CTP <-> ADP + CDP | cytosol | - | 931451.3.91_17.peg | -
Nucleoside-Diphosphate Kinase (ATP:CDP) | ATP + CDP <-> ADP + CTP | cytosol | 2.7.4.6 | DH59_RS14150 | -
ribonucleoside-triphosphate reductase (CTP) | CTP + Reduced thioredoxin -> dCTP + H2O + Oxidized thioredoxin | cytosol | 1.17.4.2 | DH59_RS07020 | -
adenylate kinase (dCTP) | AMP + dCTP <-> ADP + dCDP | cytosol | - | 931451.3.91_17.peg | -
Cytidylate Kinase (dCMP) | ATP + dCMP <-> ADP + dCDP | cytosol | 2.7.4.13, 2.7.4.14, 2.7.4.25 | DH59_RS14195 | -
Nucleoside-Diphosphate Kinase (ATP:dCDP) | ATP + dCDP <-> ADP + dCTP | cytosol | 2.7.4.6 | DH59_RS14150 | -
Ribonucleoside-Diphosphate Reductase (CDP) | CDP + Reduced thioredoxin -> dCDP + H2O + Oxidized thioredoxin | cytosol | 1.17.4.1 | DH59_RS10885 and DH59_RS10895 and DH59_RS10890 | -
Deoxyuridine Kinase (ATP:Deoxyuridine) | ATP + Deoxyuridine -> ADP + dUMP + H+ | cytosol | 2.7.1.145, 2.7.1.21 | DH59_RS17535 | -
Thymidylate Synthase | dUMP + 5,10-Methylenetetrahydrofolate -> 7,8-Dihydrofolate + dTMP | cytosol | 2.1.1.45 | 931451.3.1952_20.peg | -
DTMP Kinase | ATP + dTMP -> ADP + dTDP | cytosol | 2.7.4.12, 2.7.4.13, 2.7.4.9 | DH59_RS09630 | -
adenylate kinase (dTTP) | AMP + dTTP <-> ADP + dTDP | cytosol | - | 931451.3.91_17.peg | -
Nucleoside-Diphosphate Kinase (ATP:dTDP) | ATP + dTDP <-> ADP + dTTP | cytosol | 2.7.4.6 | DH59_RS14150 | -
Deoxyuridine Phosphorylase | Deoxyuridine + phosphate <-> 2-Deoxy-D-ribose 1-phosphate + uracil | cytosol | 2.4.2.1, 2.4.2.2, 2.4.2.3, 2.4.2.4 | (DH59_RS07910 or DH59_RS17625) or DH59_RS17615 | -
Inosine hydrolase | H2O + Inosine -> Hypoxanthine + D-ribose | cytosol | 3.2.2.8 | DH59_RS08600 | -
Nucleoside-Diphosphate Kinase (ATP:GDP) | ATP + GDP <-> ADP + GTP | cytosol | 2.7.4.6 | DH59_RS14150 | -
Nucleoside-Diphosphate Kinase (ATP:UDP) | ATP + UDP <-> ADP + UTP | cytosol | 2.7.4.6 | 931451.3.1991_16.peg | -
CTP Synthase (NH3) | ATP + Ammonium + UTP -> ADP + CTP + 2 H+ + phosphate | cytosol | 6.3.4.2 | DH59_RS17570 | -
UTPcytidine 5-phosphotransferase | Cytidine + UTP -> CMP + H+ + UDP | cytosol | 2.7.1.48 | DH59_RS15080 | -
ribonucleoside-triphosphate reductase (UTP) | Reduced thioredoxin + UTP -> dUTP + H2O + Oxidized thioredoxin | cytosol | 1.17.4.2 | DH59_RS07020 | -
adenylate kinase (dUTP) | AMP + dUTP <-> ADP + dUDP | cytosol | - | 931451.3.91_17.peg | -
Nucleoside-Diphosphate Kinase (ATP:dUDP) | ATP + dUDP <-> ADP + dUTP | cytosol | 2.7.4.6 | DH59_RS14150 | -
Uridine triphosphate:AMP phosphotransferase | AMP + UTP <-> ADP + UDP | cytosol | 2.7.4.10 | 931451.3.91_17.peg | -
5-Nucleotidase (AMP) | AMP + H2O -> Adenosine + phosphate | cytosol | 3.1.3.5 | DH59_RS07580 | -
Purine-Nucleoside Phosphorylase (Adenosine) | Adenosine + phosphate <-> Adenine + alpha-D-Ribose 1-phosphate | cytosol | 2.4.2.1 | DH59_RS07910 or DH59_RS17625 | -
Purine-Nucleoside Phosphorylase (Xanthosine) | phosphate + xanthosine <-> alpha-D-Ribose 1-phosphate + Xanthine | cytosol | 2.4.2.-, 2.4.2.1 | DH59_RS17625 or DH59_RS07910 | -
Ribonucleoside-Diphosphate Reductase (ADP) | ADP + Reduced thioredoxin -> dADP + H2O + Oxidized thioredoxin | cytosol | 1.17.4.1 | DH59_RS10890 and DH59_RS10895 and DH59_RS10885 | -
adenylate kinase (dATP) | AMP + dATP <-> ADP + dADP | cytosol | - | 931451.3.91_17.peg | -
guanylate kinase (GMPdATP) | dATP + GMP <-> dADP + GDP | cytosol | 2.7.4.8 | DH59_RS12700 | -
Nucleoside-Diphosphate Kinase (ATP:dADP) | ATP + dADP <-> ADP + dATP | cytosol | 2.7.4.6 | DH59_RS14150 | -
ATP:AMP Phosphotransferase Ec:2.7.4.11 | ATP + dAMP(2-) <-> ADP + dADP | cytosol | 2.7.4.11 | DH59_RS05115 | -
Ribonucleoside-Diphosphate Reductase (GDP) | GDP + Reduced thioredoxin -> dGDP + H2O + Oxidized thioredoxin | cytosol | 1.17.4.1 | DH59_RS10895 and DH59_RS10890 and DH59_RS10885 | -
adenylate kinase (dGTP) | AMP + dGTP <-> ADP + dGDP | cytosol | - | 931451.3.91_17.peg | -
Deoxyguanylate Kinase (dGMP:ATP) | ATP + dGMP <-> ADP + dGDP | cytosol | 2.7.4.12, 2.7.4.13, 2.7.4.8 | DH59_RS12700 | -
Nucleoside-Diphosphate Kinase (ATP:dGDP) | ATP + dGDP <-> ADP + dGTP | cytosol | 2.7.4.6 | DH59_RS14150 | -
Ribonucleoside-Diphosphate Reductase (UDP) | Reduced thioredoxin + UDP -> dUDP + H2O + Oxidized thioredoxin | cytosol | 1.17.4.1 | DH59_RS10895 and DH59_RS10890 and DH59_RS10885 | -
ribonucleoside-triphosphate reductase (ATP) | ATP + Reduced thioredoxin -> dATP + H2O + Oxidized thioredoxin | cytosol | 1.17.4.2 | DH59_RS07020 | -
ribonucleoside-triphosphate reductase (GTP) | GTP + Reduced thioredoxin -> dGTP + H2O + Oxidized thioredoxin | cytosol | 1.17.4.2 | DH59_RS07020 | -
Thymidine Kinase (ATP:Thymidine) | ATP + Thymidine -> ADP + dTMP + H+ | cytosol | 2.7.1.145, 2.7.1.21 | DH59_RS17535 | -
uridylate kinase (UMP) | ATP + UMP -> ADP + UDP | cytosol | 2.7.4.22 | - | -
Adenylosuccinate Synthase | L-aspartate + GTP + IMP -> N6-(1,2-Dicarboxyethyl)-AMP + GDP + 2 H+ + phosphate | cytosol | 6.3.4.4 | 931451.3.612.peg | -
ITPcytidine 5-phosphotransferase | Cytidine + ITP(3-) -> CMP + H+ + IDP(3-) | cytosol | 2.7.4.14 | DH59_RS14195 | -
Nucleoside-Diphosphate Kinase (ATP:IDP) | ATP + IDP(3-) <-> ADP + ITP(3-) | cytosol | 2.7.4.6 | DH59_RS14150 | -
Deoxyadenosine Kinase | ATP + 2-deoxyadenosine -> ADP + dAMP(2-) + H+ | cytosol | 2.7.1.145, 2.7.1.74, 2.7.1.76 | (DH59_RS10070 or DH59_RS10075) and (DH59_RS10075 or DH59_RS10070) | -
5-Nucleotidase (dAMP) | dAMP(2-) + H2O -> 2-deoxyadenosine + phosphate | cytosol | 3.1.3.5, 3.1.3.89 | DH59_RS07580 | -
Guanylate Kinase (GMP:ATP) | ATP + GMP <-> ADP + GDP | cytosol | 2.7.4.8 | DH59_RS12700 | -
GMP Reductase | GMP + 2 H+ + NADPH -> IMP + NADP+ + Ammonium | cytosol | 1.7.1.7 | 931451.3.1864.peg | -
IMP Dehydrogenase | H2O + IMP + NAD+ -> H+ + NADH + Xanthosine 5-phosphate | cytosol | 1.1.1.205 | 931451.3.982_21.peg | -
GMP Synthase | ATP + L-glutamine + H2O + Xanthosine 5-phosphate -> AMP + L-glutamate + GMP + 2 H+ + Diphosphate | cytosol | 6.3.5.2 | 931451.3.981_17.peg | -
5-Nucleotidase (GMP) | GMP + H2O -> Guanosine + phosphate | cytosol | 3.1.3.5 | DH59_RS07580 | -
Guanosine ribohydrolase | Guanosine + H2O -> Guanine + D-ribose | cytosol | 3.2.2.1 | DH59_RS08600 | -
5-Nucleotidase (XMP) | H2O + Xanthosine 5-phosphate -> phosphate + xanthosine | cytosol | 3.1.3.5 | DH59_RS07580 | -
Xanthosine hydrolase | H2O + xanthosine -> D-ribose + Xanthine | cytosol | 3.2.2.8 | DH59_RS08600 | -
5-Nucleotidase (dGMP) | dGMP + H2O -> Deoxyguanosine + phosphate | cytosol | 3.1.3.5, 3.1.3.89 | DH59_RS07580 | -
ATP:Deoxyguanosine 5-Phosphotransferase | ATP + Deoxyguanosine -> ADP + dGMP + H+ | cytosol | 2.7.1.113 | (DH59_RS10075 or DH59_RS10070) and (DH59_RS10070 or DH59_RS10075) | -

Genes: DH59_RS11815, DH59_RS07955, 931451.3.91_17.peg, DH59_RS05115, DH59_RS11735, DH59_RS14555, 931451.3.612.peg, DH59_RS17570, DH59_RS15080, DH59_RS14195, DH59_RS10070, DH59_RS10075, DH59_RS12700, DH59_RS09630, DH59_RS17535, DH59_RS07910, DH59_RS17625, DH59_RS17615, 931451.3.1864.peg, 931451.3.981_17.peg, DH59_RS08600, 931451.3.982_21.peg, DH59_RS14150, 931451.3.1991_16.peg, DH59_RS07580, DH59_RS10890, DH59_RS10895, DH59_RS10885, DH59_RS07020, 931451.3.1952_20.peg

Subsystem: Nucleotide interconversion